AGORA2 Acinetobacter sp RUH2624: Pentose and glucuronate interconversions
Organism: Acinetobacter sp RUH2624
5 reactions and 4 genes.

1. 2,5-dioxopentanoate:NADP+ 5-oxidoreductase, EC 1.2.1.3, 1.2.1.26
   2,5-Dioxopentanoate + Water + Nicotinamide adenine dinucleotide phosphate <=> 2-Oxoglutarate + 2 proton + Nicotinamide adenine dinucleotide phosphate - reduced  (cytosol)
   Genes: HMPREF0014_RS12440 or HMPREF0014_RS12300

2. arabinose-5-phosphate isomerase, EC 5.3.1.13
   D-ribulose 5-phosphate(2-) <=> D-Arabinose 5-phosphate  (cytosol)
   Genes: HMPREF0014_RS09200

3. L-arabinose isomerase, EC 5.3.1.4
   L-arabinose <=> L-Ribulose  (cytosol)

4. L-ribulose-phosphate 4-epimerase, EC 5.1.3.4
   L-Ribulose 5-phosphate <=> D-xylulose 5-phosphate(2-)  (cytosol)

5. D-Xylonate hydro-lyase, EC 4.2.1.82
   D-Xylonate => 2-Dehydro-3-deoxy-D-xylonate + Water  (cytosol)
   Genes: HMPREF0014_RS12295

Genes: HMPREF0014_RS12440, HMPREF0014_RS12300, HMPREF0014_RS09200, HMPREF0014_RS12295